Unassigned in Citrobacter freundii GTC 09629
Subsystem of AGORA2 Citrobacter freundii GTC 09629, a genome-scale metabolic model of Citrobacter freundii GTC 09629, version 2.01. It holds 5 reactions and 10 genes.

reaction | equation | compartment | EC | gene rule | PMID
Propanoate:CoA ligase (AMP-forming) irreversible | ATP + proton + Propionate → Propinol adenylate + Diphosphate | cytosol | - | WP_003031753.1 or H922_RS06290 | -
Propinol Adenylate:Coa Ligase (AMP-Forming) Ec:6.2.1.17 Ec:6.2.1.1 | Propinol adenylate + Coenzyme A ⇌ AMP + proton + Propanoyl-CoA | cytosol | 6.2.1.17 | H922_RS06290 or WP_003031753.1 | -
ATP:(R)-Glycerate 3-Phosphotransferase Ec:2.7.1.31 | ATP + D-glycerate → 3-Phospho-D-glycerate + ADP + proton | cytosol | 2.7.1.31 | (WP_003034114.1 or H922_RS04605) or (H922_RS00080 or H922_RS06700 or WP_003031569.1 or pdxY [WP_003029165.1] or H922_RS10335) | -
Isocitrate:NADP+ Oxidoreductase (Decarboxylating) Ec:1.1.1.42 | Isocitrate + Nicotinamide adenine dinucleotide phosphate ⇌ oxalatosuccinate(3-) + proton + Nicotinamide adenine dinucleotide phosphate - reduced | cytosol | 1.1.1.42 | H922_RS07885 | -
Oxalosuccinate:NADP+ Oxidoreductase (Decarboxylating) Ec:1.1.1.42 | oxalatosuccinate(3-) + proton → 2-Oxoglutarate + Carbon dioxide | cytosol | 1.1.1.42 | H922_RS07885 | -